AGORA2 Salmonella enterica subsp enterica serovar Newport str CVM 35199: Glycerophospholipid metabolism (part 1 of 2)
Organism: Salmonella enterica subsp enterica serovar Newport str CVM 35199
203 reactions and 67 genes.

reaction | equation | compartment | EC | gene rule | PMID
CDPcholine:1-alkenyl-2-acylglycerol cholinephosphotransferase | 1-Alkenyl-2-acylglycerol + CDPcholine <=> Choline plasmalogen + CMP + H+ | cytosol | - | WP_000039993.1 | -
Acetyl-CoA:1-alkyl-sn-glycero-3-phosphate 2-O-acetyltransferase | 1-alkyl-sn-glycerol 3-phosphate(1-) + Acetyl-CoA + H+ <=> 2-Acetyl-1-alkyl-sn-glycero-3-phosphate + CoA | cytosol | - | SEEN199_RS45920 or WP_001263889.1 | -
14-methyl-hexa-decanoyl-ACP[acyl-carrier-protein] transferase | 14-methyl-hexa-decanoyl-ACP + CoA <=> acyl carrier protein + fa12coa,Anteiso-C17:0 CoA Anteisoheptadecanoyl-CoA | cytosol | 2.3.1.180 | WP_000191342.1 or SEEN199_RS43810 | -
2-methylbutanoyl-CoA[acyl-carrier-protein] transferase | 2-methylbutanoyl-CoA(4-) + acyl carrier protein <=> 2-methylbutanoyl-ACP,2-methylbutyryl-ACP + CoA | cytosol | 2.3.1.180 | WP_000191342.1 or SEEN199_RS43810 | -
12-methyl-tetra-decanoyl-ACP[acyl-carrier-protein] transferase | 12-methyl-tetra-decanoyl-ACP + CoA <=> acyl carrier protein + fa4coa,Anteiso-C15:0 CoA Anteisopentadecanoyl-CoA | cytosol | 2.3.1.180 | SEEN199_RS43810 or WP_000191342.1 | -
2-methylpropionyl-CoA[acyl-carrier-protein] transferase | acyl carrier protein + isobutyryl-CoA(4-) <=> 2-methylpropionyl-ACP,isobutyryl-ACP + CoA | cytosol | 2.3.1.180 | WP_000191342.1 or SEEN199_RS43810 | -
14-methyl-pentadecanoyl-ACP[acyl-carrier-protein] transferase | 14-methyl-pentadecanoyl-ACP + CoA <=> acyl carrier protein + fa6coa,Iso-C16:0 CoA Isohexadecanoyl-CoA | cytosol | 2.3.1.180 | SEEN199_RS43810 or WP_000191342.1 | -
15-methyl-hexa-decanoyl-ACP[acyl-carrier-protein] transferase | 15-methyl-hexa-decanoyl-ACP + CoA <=> acyl carrier protein + fa11coa, Iso-C17:0 CoA Isoheptadecanoyl-CoA | cytosol | 2.3.1.180 | WP_000191342.1 or SEEN199_RS43810 | -
13-methyl-tetra-decanoyl-ACP[acyl-carrier-protein] transferase | 13-methyl-tetra-decanoyl-ACP + CoA <=> acyl carrier protein + fa3coa,Iso-C15:0 CoA Isopentadecanoyl-CoA | cytosol | 2.3.1.180 | SEEN199_RS43810 or WP_000191342.1 | -
12-methyl-tridecanoyl-ACP[acyl-carrier-protein] transferase | 12-methyl-tridecanoyl-ACP + CoA <=> acyl carrier protein + fa1coa,Iso-C14:0 CoA Isotetradecanoyl-CoA | cytosol | 2.3.1.180 | SEEN199_RS43810 or WP_000191342.1 | -
3-methylbutanoyl-CoA[acyl-carrier-protein] transferase | acyl carrier protein + Isovaleryl-CoA <=> 3-methylbutanoyl-ACP,isovaleryl-ACP + CoA | cytosol | 2.3.1.180 | WP_000191342.1 or SEEN199_RS43810 | -
hexadecanoyl-ACP[acyl-carrier-protein] transferase | CoA + Palmitoyl-ACP (n-C16:0ACP) <=> acyl carrier protein + Palmitoyl-CoA (n-C16:0CoA) | cytosol | 2.3.1.180 | SEEN199_RS43810 or WP_000191342.1 | -
stearyl-ACP[acyl-carrier-protein] transferase | CoA + Octadecanoyl-ACP (n-C18:0ACP) <=> acyl carrier protein + Stearoyl-CoA (n-C18:0CoA) | cytosol | 2.3.1.180 | WP_000191342.1 or SEEN199_RS43810 | -
tetradecanoyl-ACP[acyl-carrier-protein] transferase | CoA + Myristoyl-ACP (n-C14:0ACP) <=> acyl carrier protein + Tetradecanoyl-CoA (n-C14:0CoA) | cytosol | 2.3.1.180 | SEEN199_RS43810 or WP_000191342.1 | -
myristoyl-1-acylglycerol-3-phosphate O-acyltransferase | 1-tetradecanoyl-sn-glycerol 3-phosphate + Tetradecanoyl-CoA (n-C14:0CoA) => CoA + 1,2-ditetradecanoyl-sn-glycerol 3-phosphate | cytosol | 2.3.1.51 | SEEN199_RS32875 | -
CDP-diacylglycerol synthetase (n-C14:0) | CTP + H+ + 1,2-ditetradecanoyl-sn-glycerol 3-phosphate => CDP-1,2-ditetradecanoylglycerol + Diphosphate | cytosol | 2.7.7.41 | SEEN199_RS45030 or WP_000922422.1 | -
CDP-Diacylglycerol pyrophostatase (n-C14:0) | CDP-1,2-ditetradecanoylglycerol + H2O => CMP + 2 H+ + 1,2-ditetradecanoyl-sn-glycerol 3-phosphate | cytosol | 3.6.1.26 | SEEN199_RS25190 or WP_000750756.1 | -
Phosphatidylglycerol synthase (n-C14:0) | CDP-1,2-ditetradecanoylglycerol + Glycerol 3-phosphate => CMP + H+ + Phosphatidylglycerophosphate (ditetradecanoyl, n-C14:0) | cytosol | 2.7.8.5 | WP_001160192.1 or SEEN199_RS27030 | -
phosphatidylglycerol phosphate phosphatase (n-C14:0) | H2O + Phosphatidylglycerophosphate (ditetradecanoyl, n-C14:0) => Phosphatidylglycerol (ditetradecanoyl, n-C14:0) + phosphate | cytosol | 3.1.3.27 | (SEEN199_RS36245 or WP_000154063.1) or (WP_000948651.1 or SEEN199_RS37465) | -
myristoyl-cardiolipin synthase | 2 Phosphatidylglycerol (ditetradecanoyl, n-C14:0) <=> cardiolipin (tetratetradecanoyl, n-C14:0) + Glycerol | cytosol | 2.7.8.- | SEEN199_RS28715 or SEEN199_RS37325 | -
palmitoyl-cardiolipin synthase | 2 Phosphatidylglycerol (dihexadecanoyl, n-C16:0) <=> cardiolipin (tetrahexadecanoyl, n-C16:0) + Glycerol | cytosol | 2.7.8.- | SEEN199_RS37325 or SEEN199_RS28715 | -
stearoyl-cardiolipin synthase | 2 Phosphatidylglycerol (dioctadecanoyl, n-C18:0) <=> cardiolipin (tetraoctadecanoyl, n-C18:0) + Glycerol | cytosol | 2.7.8.- | SEEN199_RS28715 or SEEN199_RS37325 | -
anteisopentadecanoyl-cardiolipin synthase | 2 Phosphatidylglycerol (12-methyl-tetradecanoyl, anteiso-C15) <=> cardiolipin (12-methyl-tetradecanoyl, anteiso-C15) + Glycerol | cytosol | 2.7.8.- | SEEN199_RS37325 or SEEN199_RS28715 | -
anteisoheptadecanoyl-cardiolipin synthase | 2 Phosphatidylglycerol (14-methyl-hexadecanoyl, anteiso-C17) <=> cardiolipin (14-methyl-hexadecanoyl, anteiso-C17) + Glycerol | cytosol | 2.7.8.- | SEEN199_RS37325 or SEEN199_RS28715 | -
isotetradecanoyl-cardiolipin synthase | 2 Phosphatidylglycerol (12-methyltridecanoyl, iso-C14) <=> cardiolipin (12-methyl-tridecanoyl, iso-C14) + Glycerol | cytosol | 2.7.8.- | SEEN199_RS37325 or SEEN199_RS28715 | -
isopentadecanoyl-cardiolipin synthase | 2 Phosphatidylglycerol (13-methyltetradecanoyl, iso-C15) <=> cardiolipin (13-methyl-tetradecanoyl, iso-C15) + Glycerol | cytosol | 2.7.8.- | SEEN199_RS28715 or SEEN199_RS37325 | -
isohexadecanoyl-cardiolipin synthase | 2 Phosphatidylglycerol (14-methylpentadecanoyl, iso-C16) <=> cardiolipin (14-methyl-pentadecanoyl, iso-C16) + Glycerol | cytosol | 2.7.8.- | SEEN199_RS28715 or SEEN199_RS37325 | -
isoheptadecanoyl-cardiolipin synthase | 2 Phosphatidylglycerol (15-methyl-hexadecanoyl, iso-C17) <=> cardiolipin (15-methyl-hexadecanoyl, iso-C17) + Glycerol | cytosol | 2.7.8.- | SEEN199_RS28715 or SEEN199_RS37325 | -
Glycerol dehydrogenase | Glycerol + NAD+ => glycerone + H+ + NADH | cytosol | 1.1.1.6 | (SEEN199_RS25410 or WP_000258840.1 or WP_000374031.1 or SEEN199_RS42285 or SEEN199_RS35405) or (SEEN199_RS25410 or WP_000258840.1 or WP_000374031.1 or SEEN199_RS42285 or SEEN199_RS35405) | -
Glycerol Kinase | ATP + Glycerol => ADP + Glycerol 3-phosphate + H+ | cytosol | 2.7.1.30 | WP_000136809.1 or SEEN199_RS25295 | -
glycerol-3-phosphate acyltransferase (C12:0) | Dodecanoyl-ACP (n-C12:0ACP) + Glycerol 3-phosphate => 1-acyl-sn-glycerol 3-phosphate(2-) + acyl carrier protein | cytosol | 2.3.1.15 | (WP_001272784.1 or SEEN199_RS40945) or (SEEN199_RS43800 and SEEN199_RS32710) | -
1-tetradecanoyl-sn-glycerol 3-phosphate O-acyltransferase (n-C12:0) | 1-acyl-sn-glycerol 3-phosphate(2-) + Dodecanoyl-ACP (n-C12:0ACP) => acyl carrier protein + 1,2-didodecanoyl-sn-glycerol 3-phosphate | cytosol | 2.3.1.51 | SEEN199_RS32875 | -
CDP-diacylglycerol synthetase (n-C12:0) | CTP + H+ + 1,2-didodecanoyl-sn-glycerol 3-phosphate => CDP-1,2-didodecanoylglycerol + Diphosphate | cytosol | 2.7.7.41 | SEEN199_RS45030 or WP_000922422.1 | -
CDP-Diacylglycerol pyrophostatase (n-C12:0) | CDP-1,2-didodecanoylglycerol + H2O => CMP + 2 H+ + 1,2-didodecanoyl-sn-glycerol 3-phosphate | cytosol | 3.6.1.26 | WP_000750756.1 or SEEN199_RS25190 | -
Phosphatidylglycerol synthase (n-C12:0) | CDP-1,2-didodecanoylglycerol + Glycerol 3-phosphate => CMP + H+ + Phosphatidylglycerophosphate (didodecanoyl, n-C12:0) | cytosol | 2.7.8.5 | WP_001160192.1 or SEEN199_RS27030 | -
phosphatidylglycerol phosphate phosphatase (n-C14:0) | H2O + Phosphatidylglycerophosphate (didodecanoyl, n-C12:0) => Phosphatidylglycerol (didodecanoyl, n-C12:0) + phosphate | cytosol | 3.1.3.27 | (SEEN199_RS36245 or WP_000154063.1) or (WP_000948651.1 or SEEN199_RS37465) | -
Phosphatidylserine syntase (n-C12:0) | CDP-1,2-didodecanoylglycerol + L-serine => CMP + H+ + phosphatidylserine (didodecanoyl, n-C12:0) | cytosol | 2.7.8.8 | SEEN199_RS41370 | -
Phosphatidylserine decarboxylase (n-C12:0) | H+ + phosphatidylserine (didodecanoyl, n-C12:0) => CO2 + phosphatidylethanolamine (didodecanoyl, n-C12:0) | cytosol | 4.1.1.65 | SEEN199_RS40425 | -
Lysophospholipase L1 (2-acylglycerophosphotidate, n-C12:0) | 1-acyl-sn-glycerol 3-phosphate(2-) + H2O => laurate + Glycerol 3-phosphate + H+ | cytosol | 3.1.1.5 | WP_000487685.1 or SEEN199_RS24340 | -
glycerol-3-phosphate acyltransferase (C14:0) | Glycerol 3-phosphate + Myristoyl-ACP (n-C14:0ACP) => 1-tetradecanoyl-sn-glycerol 3-phosphate + acyl carrier protein | cytosol | 2.3.1.15 | (SEEN199_RS40945 or WP_001272784.1) or (SEEN199_RS32710 and SEEN199_RS43800) | -
1-tetradecanoyl-sn-glycerol 3-phosphate O-acyltransferase (n-C14:0) | 1-tetradecanoyl-sn-glycerol 3-phosphate + Myristoyl-ACP (n-C14:0ACP) => acyl carrier protein + 1,2-ditetradecanoyl-sn-glycerol 3-phosphate | cytosol | 2.3.1.51 | SEEN199_RS32875 | -
Lysophospholipase L1 (2-acylglycerophosphotidate, n-C14:0) | 1-tetradecanoyl-sn-glycerol 3-phosphate + H2O => Glycerol 3-phosphate + H+ + tetradecanoate (n-C14:0) | cytosol | 3.1.1.5 | WP_000487685.1 or SEEN199_RS24340 | -
glycerol-3-phosphate acyltransferase (C14:1) | Glycerol 3-phosphate + cis-tetradec-7-enoyl-[acyl-carrier protein] (n-C14:1) => 1-tetradec-7-enoyl-sn-glycerol 3-phosphate + acyl carrier protein | cytosol | 2.3.1.15 | (SEEN199_RS40945 or WP_001272784.1) or (SEEN199_RS32710 and SEEN199_RS43800) | -
1-tetradec-7-enoyl-sn-glycerol 3-phosphate O-acyltransferase (n-C14:1) | 1-tetradec-7-enoyl-sn-glycerol 3-phosphate + cis-tetradec-7-enoyl-[acyl-carrier protein] (n-C14:1) => acyl carrier protein + 1,2-ditetradec-7-enoyl-sn-glycerol 3-phosphate | cytosol | 2.3.1.51 | SEEN199_RS32875 | -
CDP-diacylglycerol synthetase (n-C14:1) | CTP + H+ + 1,2-ditetradec-7-enoyl-sn-glycerol 3-phosphate => CDP-1,2-ditetradec-7-enoylglycerol + Diphosphate | cytosol | 2.7.7.41 | WP_000922422.1 or SEEN199_RS45030 | -
CDP-Diacylglycerol pyrophostatase (n-C14:1) | CDP-1,2-ditetradec-7-enoylglycerol + H2O => CMP + 2 H+ + 1,2-ditetradec-7-enoyl-sn-glycerol 3-phosphate | cytosol | 3.6.1.26 | WP_000750756.1 or SEEN199_RS25190 | -
Phosphatidylglycerol synthase (n-C14:1) | CDP-1,2-ditetradec-7-enoylglycerol + Glycerol 3-phosphate => CMP + H+ + Phosphatidylglycerophosphate (ditetradec-7-enoyl, n-C14:1) | cytosol | 2.7.8.5 | WP_001160192.1 or SEEN199_RS27030 | -
phosphatidylglycerol phosphate phosphatase (n-C14:1) | H2O + Phosphatidylglycerophosphate (ditetradec-7-enoyl, n-C14:1) => Phosphatidylglycerol (ditetradec-7-enoyl, n-C14:1) + phosphate | cytosol | 3.1.3.27 | (SEEN199_RS36245 or WP_000154063.1) or (SEEN199_RS37465 or WP_000948651.1) | -
Phosphatidylserine syntase (n-C14:1) | CDP-1,2-ditetradec-7-enoylglycerol + L-serine => CMP + H+ + phosphatidylserine (ditetradec-7-enoyl, n-C14:1) | cytosol | 2.7.8.8 | SEEN199_RS41370 | -
Phosphatidylserine decarboxylase (n-C14:1) | H+ + phosphatidylserine (ditetradec-7-enoyl, n-C14:1) => CO2 + phosphatidylethanolamine (ditetradec-7-enoyl, n-C14:1) | cytosol | 4.1.1.65 | SEEN199_RS40425 | -
Lysophospholipase L1 (2-acylglycerophosphotidate, n-C14:1) | 1-tetradec-7-enoyl-sn-glycerol 3-phosphate + H2O => Glycerol 3-phosphate + H+ + tetradecenoate (n-C14:1) | cytosol | 3.1.1.5 | SEEN199_RS24340 or WP_000487685.1 | -
glycerol-3-phosphate acyltransferase (C16:0) | Glycerol 3-phosphate + Palmitoyl-ACP (n-C16:0ACP) => 1-hexadecanoyl-sn-glycerol 3-phosphate + acyl carrier protein | cytosol | 2.3.1.15 | (SEEN199_RS40945 or WP_001272784.1) or (SEEN199_RS43800 and SEEN199_RS32710) | -
palmitoyl-1-acylglycerol-3-phosphate O-acyltransferase | 1-hexadecanoyl-sn-glycerol 3-phosphate + Palmitoyl-CoA (n-C16:0CoA) => CoA + 1,2-dihexadecanoyl-sn-glycerol 3-phosphate | cytosol | 2.3.1.51 | SEEN199_RS32875 | -
CDP-diacylglycerol synthetase (n-C16:0) | CTP + H+ + 1,2-dihexadecanoyl-sn-glycerol 3-phosphate => CDP-1,2-dihexadecanoylglycerol + Diphosphate | cytosol | 2.7.7.41 | SEEN199_RS45030 or WP_000922422.1 | -
CDP-Diacylglycerol pyrophostatase (n-C16:0) | CDP-1,2-dihexadecanoylglycerol + H2O => CMP + 2 H+ + 1,2-dihexadecanoyl-sn-glycerol 3-phosphate | cytosol | 3.6.1.26 | SEEN199_RS25190 or WP_000750756.1 | -
Phosphatidylglycerol synthase (n-C16:0) | CDP-1,2-dihexadecanoylglycerol + Glycerol 3-phosphate => CMP + H+ + Phosphatidylglycerophosphate (dihexadecanoyl, n-C16:0) | cytosol | 2.7.8.5 | SEEN199_RS27030 or WP_001160192.1 | -
phosphatidylglycerol phosphate phosphatase (n-C16:0) | H2O + Phosphatidylglycerophosphate (dihexadecanoyl, n-C16:0) => Phosphatidylglycerol (dihexadecanoyl, n-C16:0) + phosphate | cytosol | 3.1.3.27 | (SEEN199_RS36245 or WP_000154063.1) or (WP_000948651.1 or SEEN199_RS37465) | -
Phosphatidylserine syntase (n-C16:0) | CDP-1,2-dihexadecanoylglycerol + L-serine => CMP + H+ + phosphatidylserine (dihexadecanoyl, n-C16:0) | cytosol | 2.7.8.8 | SEEN199_RS41370 | -
Phosphatidylserine decarboxylase (n-C16:0) | H+ + phosphatidylserine (dihexadecanoyl, n-C16:0) => CO2 + phosphatidylethanolamine (dihexadecanoyl, n-C16:0) | cytosol | 4.1.1.65 | SEEN199_RS40425 | -
1-hexadecanoyl-sn-glycerol 3-phosphate O-acyltransferase (n-C16:0) | 1-hexadecanoyl-sn-glycerol 3-phosphate + Palmitoyl-ACP (n-C16:0ACP) => acyl carrier protein + 1,2-dihexadecanoyl-sn-glycerol 3-phosphate | cytosol | 2.3.1.51 | SEEN199_RS32875 | -
Lysophospholipase L1 (2-acylglycerophosphotidate, n-C16:0) | 1-hexadecanoyl-sn-glycerol 3-phosphate + H2O => Glycerol 3-phosphate + H+ + Hexadecanoate (n-C16:0) | cytosol | 3.1.1.5 | SEEN199_RS24340 or WP_000487685.1 | -
glycerol-3-phosphate acyltransferase (C16:1) | Glycerol 3-phosphate + cis-hexadec-9-enoyl-[acyl-carrier protein] (n-C16:1) => 1-hexadec-9-enoyl-sn-glycerol 3-phosphate + acyl carrier protein | cytosol | 2.3.1.15 | (SEEN199_RS40945 or WP_001272784.1) or (SEEN199_RS32710 and SEEN199_RS43800) | -
1-hexadec-7-enoyl-sn-glycerol 3-phosphate O-acyltransferase (n-C16:1) | 1-hexadec-9-enoyl-sn-glycerol 3-phosphate + cis-hexadec-9-enoyl-[acyl-carrier protein] (n-C16:1) => acyl carrier protein + 1,2-dihexadec-9-enoyl-sn-glycerol 3-phosphate | cytosol | 2.3.1.51 | SEEN199_RS32875 | -
CDP-diacylglycerol synthetase (n-C16:1) | CTP + H+ + 1,2-dihexadec-9-enoyl-sn-glycerol 3-phosphate => CDP-1,2-dihexadec-9-enoylglycerol + Diphosphate | cytosol | 2.7.7.41 | WP_000922422.1 or SEEN199_RS45030 | -
CDP-Diacylglycerol pyrophostatase (n-C16:1) | CDP-1,2-dihexadec-9-enoylglycerol + H2O => CMP + 2 H+ + 1,2-dihexadec-9-enoyl-sn-glycerol 3-phosphate | cytosol | 3.6.1.26 | WP_000750756.1 or SEEN199_RS25190 | -
Phosphatidylglycerol synthase (n-C16:1) | CDP-1,2-dihexadec-9-enoylglycerol + Glycerol 3-phosphate => CMP + H+ + Phosphatidylglycerophosphate (dihexadec-9-enoyl, n-C16:1) | cytosol | 2.7.8.5 | SEEN199_RS27030 or WP_001160192.1 | -
phosphatidylglycerol phosphate phosphatase (n-C16:1) | H2O + Phosphatidylglycerophosphate (dihexadec-9-enoyl, n-C16:1) => Phosphatidylglycerol (dihexadec-9-enoyl, n-C16:1) + phosphate | cytosol | 3.1.3.27 | (WP_000154063.1 or SEEN199_RS36245) or (SEEN199_RS37465 or WP_000948651.1) | -
Phosphatidylserine syntase (n-C16:1) | CDP-1,2-dihexadec-9-enoylglycerol + L-serine => CMP + H+ + phosphatidylserine (dihexadec-9-enoyl, n-C16:1) | cytosol | 2.7.8.8 | SEEN199_RS41370 | -
Phosphatidylserine decarboxylase (n-C16:1) | H+ + phosphatidylserine (dihexadec-9-enoyl, n-C16:1) => CO2 + phosphatidylethanolamine (dihexadec-9enoyl, n-C16:1) | cytosol | 4.1.1.65 | SEEN199_RS40425 | -
Lysophospholipase L1 (2-acylglycerophosphotidate, n-C16:1) | 1-hexadec-9-enoyl-sn-glycerol 3-phosphate + H2O => Glycerol 3-phosphate + H+ + Hexadecenoate (n-C16:1) | cytosol | 3.1.1.5 | SEEN199_RS24340 or WP_000487685.1 | -
glycerol-3-phosphate acyltransferase (C18:0) | Glycerol 3-phosphate + Octadecanoyl-ACP (n-C18:0ACP) => 1-octadecanoyl-sn-glycerol 3-phosphate + acyl carrier protein | cytosol | 2.3.1.15 | (WP_001272784.1 or SEEN199_RS40945) or (SEEN199_RS32710 and SEEN199_RS43800) | -
stearoyl-1-acylglycerol-3-phosphate O-acyltransferase | 1-octadecanoyl-sn-glycerol 3-phosphate + Stearoyl-CoA (n-C18:0CoA) => CoA + 1,2-dioctadecanoyl-sn-glycerol 3-phosphate | cytosol | 2.3.1.51 | SEEN199_RS32875 | -
CDP-diacylglycerol synthetase (n-C18:0) | CTP + H+ + 1,2-dioctadecanoyl-sn-glycerol 3-phosphate => CDP-1,2-dioctadecanoylglycerol + Diphosphate | cytosol | 2.7.7.41 | WP_000922422.1 or SEEN199_RS45030 | -
CDP-Diacylglycerol pyrophostatase (n-C18:0) | CDP-1,2-dioctadecanoylglycerol + H2O => CMP + 2 H+ + 1,2-dioctadecanoyl-sn-glycerol 3-phosphate | cytosol | 3.6.1.26 | SEEN199_RS25190 or WP_000750756.1 | -
Phosphatidylglycerol synthase (n-C18:0) | CDP-1,2-dioctadecanoylglycerol + Glycerol 3-phosphate => CMP + H+ + Phosphatidylglycerophosphate (dioctadecanoyl, n-C18:0) | cytosol | 2.7.8.5 | WP_001160192.1 or SEEN199_RS27030 | -
phosphatidylglycerol phosphate phosphatase (n-C18:0) | H2O + Phosphatidylglycerophosphate (dioctadecanoyl, n-C18:0) => Phosphatidylglycerol (dioctadecanoyl, n-C18:0) + phosphate | cytosol | 3.1.3.27 | (SEEN199_RS36245 or WP_000154063.1) or (SEEN199_RS37465 or WP_000948651.1) | -
Phosphatidylserine syntase (n-C18:0) | CDP-1,2-dioctadecanoylglycerol + L-serine => CMP + H+ + phosphatidylserine (dioctadecanoyl, n-C18:0) | cytosol | 2.7.8.8 | SEEN199_RS41370 | -
Phosphatidylserine decarboxylase (n-C18:0) | H+ + phosphatidylserine (dioctadecanoyl, n-C18:0) => CO2 + phosphatidylethanolamine (dioctadecanoyl, n-C18:0) | cytosol | 4.1.1.65 | SEEN199_RS40425 | -
1-octadecanoyl-sn-glycerol 3-phosphate O-acyltransferase (n-C18:0) | 1-octadecanoyl-sn-glycerol 3-phosphate + Octadecanoyl-ACP (n-C18:0ACP) => acyl carrier protein + 1,2-dioctadecanoyl-sn-glycerol 3-phosphate | cytosol | 2.3.1.51 | SEEN199_RS32875 | -
Lysophospholipase L1 (2-acylglycerophosphotidate, n-C18:0) | 1-octadecanoyl-sn-glycerol 3-phosphate + H2O => Glycerol 3-phosphate + H+ + octadecanoate (n-C18:0) | cytosol | 3.1.1.5 | SEEN199_RS24340 or WP_000487685.1 | -
glycerol-3-phosphate acyltransferase (C18:1) | Glycerol 3-phosphate + cis-octadec-11-enoyl-[acyl-carrier protein] (n-C18:1) => 1-octadec-11-enoyl-sn-glycerol 3-phosphate + acyl carrier protein | cytosol | 2.3.1.15 | (WP_001272784.1 or SEEN199_RS40945) or (SEEN199_RS43800 and SEEN199_RS32710) | -
1-octadec-7-enoyl-sn-glycerol 3-phosphate O-acyltransferase (n-C18:1) | 1-octadec-11-enoyl-sn-glycerol 3-phosphate + cis-octadec-11-enoyl-[acyl-carrier protein] (n-C18:1) => acyl carrier protein + 1,2-dioctadec-11-enoyl-sn-glycerol 3-phosphate | cytosol | 2.3.1.51 | SEEN199_RS32875 | -
CDP-diacylglycerol synthetase (n-C18:1) | CTP + H+ + 1,2-dioctadec-11-enoyl-sn-glycerol 3-phosphate => CDP-1,2-dioctadec-11-enoylglycerol + Diphosphate | cytosol | 2.7.7.41 | WP_000922422.1 or SEEN199_RS45030 | -
CDP-Diacylglycerol pyrophostatase (n-C18:1) | CDP-1,2-dioctadec-11-enoylglycerol + H2O => CMP + 2 H+ + 1,2-dioctadec-11-enoyl-sn-glycerol 3-phosphate | cytosol | 3.6.1.26 | WP_000750756.1 or SEEN199_RS25190 | -
Phosphatidylglycerol synthase (n-C18:1) | CDP-1,2-dioctadec-11-enoylglycerol + Glycerol 3-phosphate => CMP + H+ + Phosphatidylglycerophosphate (dioctadec-11-enoyl, n-C18:1) | cytosol | 2.7.8.5 | SEEN199_RS27030 or WP_001160192.1 | -
phosphatidylglycerol phosphate phosphatase (n-C18:1) | H2O + Phosphatidylglycerophosphate (dioctadec-11-enoyl, n-C18:1) => Phosphatidylglycerol (dioctadec-11-enoyl, n-C18:1) + phosphate | cytosol | 3.1.3.27 | (SEEN199_RS36245 or WP_000154063.1) or (WP_000948651.1 or SEEN199_RS37465) | -
Phosphatidylserine syntase (n-C18:1) | CDP-1,2-dioctadec-11-enoylglycerol + L-serine => CMP + H+ + phosphatidylserine (dioctadec-11-enoyl, n-C18:1) | cytosol | 2.7.8.8 | SEEN199_RS41370 | -
Phosphatidylserine decarboxylase (n-C18:1) | H+ + phosphatidylserine (dioctadec-11-enoyl, n-C18:1) => CO2 + phosphatidylethanolamine (dioctadec-11-enoyl, n-C18:1) | cytosol | 4.1.1.65 | SEEN199_RS40425 | -
Lysophospholipase L1 (2-acylglycerophosphotidate, n-C18:1) | 1-octadec-11-enoyl-sn-glycerol 3-phosphate + H2O => Glycerol 3-phosphate + H+ + octadecenoate (n-C18:1) | cytosol | 3.1.1.5 | SEEN199_RS24340 or WP_000487685.1 | -
anteisopentadecanoyl-glycerol-3-phosphate O-acyltransferase | fa4coa,Anteiso-C15:0 CoA Anteisopentadecanoyl-CoA + Glycerol 3-phosphate + H+ => 1-anteisopentadecanoyl-sn-glycerol 3-phosphate (12-methyl-tetradecanoyl, anteiso-C15) + CoA | cytosol | 2.3.1.15 | (SEEN199_RS40945 or WP_001272784.1) or (SEEN199_RS32710 and SEEN199_RS43800) | -
anteisopentadecanoyl-1-acylglycerol-3-phosphate O-acyltransferase | 1-anteisopentadecanoyl-sn-glycerol 3-phosphate (12-methyl-tetradecanoyl, anteiso-C15) + fa4coa,Anteiso-C15:0 CoA Anteisopentadecanoyl-CoA => CoA + H+ + 1,2-dianteisopentadecanoyl-sn-glycerol 3-phosphate (12-methyl-tetradecanoyl, anteiso-C15) | cytosol | 2.3.1.51 | SEEN199_RS32875 | -
anteisopentadecanoyl-phosphatidate cytidylyltransferase | CTP + H+ + 1,2-dianteisopentadecanoyl-sn-glycerol 3-phosphate (12-methyl-tetradecanoyl, anteiso-C15) => CDP-1,2-dianteisopentadecanoylglycerol (12-methyl-tetradecanoyl, anteiso-C15) + Diphosphate | cytosol | 2.7.7.41 | SEEN199_RS45030 or WP_000922422.1 | -
anteisopentadecanoyl-CDPdiacylglycerolsn-glycerol-3-phosphate 3-phosphatidyltransferase | CDP-1,2-dianteisopentadecanoylglycerol (12-methyl-tetradecanoyl, anteiso-C15) + Glycerol 3-phosphate => CMP + H+ + Phosphatidylglycerophosphate (12-methyl-tetradecanoyl, anteiso-C15) | cytosol | 2.7.8.5 | WP_001160192.1 or SEEN199_RS27030 | -
anteisopentadecanoyl-Phosphatidylglycerophosphate phosphohydrolase | H2O + Phosphatidylglycerophosphate (12-methyl-tetradecanoyl, anteiso-C15) => Phosphatidylglycerol (12-methyl-tetradecanoyl, anteiso-C15) + phosphate | cytosol | 3.1.3.27 | (WP_000154063.1 or SEEN199_RS36245) or (WP_000948651.1 or SEEN199_RS37465) | -
anteisopentadecanoyl-CDPdiacylglycerol-serine O-phosphatidyltransferase | CDP-1,2-dianteisopentadecanoylglycerol (12-methyl-tetradecanoyl, anteiso-C15) + L-serine => CMP + H+ + Phosphatidylserine (12-methyl-tetradecanoyl, anteiso-C15) | cytosol | 2.7.8.8 | SEEN199_RS41370 | -
anteisopentadecanoyl-phosphatidylserine decarboxylase | H+ + Phosphatidylserine (12-methyl-tetradecanoyl, anteiso-C15) => CO2 + Phosphatidylethanolamine (12-methyl-tetradecanoyl, anteiso-C15) | cytosol | 4.1.1.65 | SEEN199_RS40425 | -
anteisoheptadecanoyl-glycerol-3-phosphate O-acyltransferase | fa12coa,Anteiso-C17:0 CoA Anteisoheptadecanoyl-CoA + Glycerol 3-phosphate => 1-anteisoheptadecanoyl-sn-glycerol 3-phosphate (14-methyl-hexadecanoyl, anteiso-C17) + CoA | cytosol | 2.3.1.15 | (WP_001272784.1 or SEEN199_RS40945) or (SEEN199_RS43800 and SEEN199_RS32710) | -
anteisoheptadecanoyl-1-acylglycerol-3-phosphate O-acyltransferase | 1-anteisoheptadecanoyl-sn-glycerol 3-phosphate (14-methyl-hexadecanoyl, anteiso-C17) + fa12coa,Anteiso-C17:0 CoA Anteisoheptadecanoyl-CoA => CoA + 1,2-dianteisoheptadecanoyl-sn-glycerol 3-phosphate (14-methyl-hexadecanoyl, anteiso-C17) | cytosol | 2.3.1.51 | SEEN199_RS32875 | -
anteisoheptadecanoyl-phosphatidate cytidylyltransferase | CTP + H+ + 1,2-dianteisoheptadecanoyl-sn-glycerol 3-phosphate (14-methyl-hexadecanoyl, anteiso-C17) => CDP-1,2-dianteisoheptadecanoylglycerol (14-methyl-hexadecanoyl, anteiso-C17) + Diphosphate | cytosol | 2.7.7.41 | SEEN199_RS45030 or WP_000922422.1 | -
anteisoheptadecanoyl-CDPdiacylglycerolsn-glycerol-3-phosphate 3-phosphatidyltransferase | CDP-1,2-dianteisoheptadecanoylglycerol (14-methyl-hexadecanoyl, anteiso-C17) + Glycerol 3-phosphate => CMP + H+ + Phosphatidylglycerophosphate (14-methyl-hexadecanoyl, anteiso-C17) | cytosol | 2.7.8.5 | WP_001160192.1 or SEEN199_RS27030 | -
anteisoheptadecanoyl-Phosphatidylglycerophosphate phosphohydrolase | H2O + Phosphatidylglycerophosphate (14-methyl-hexadecanoyl, anteiso-C17) => Phosphatidylglycerol (14-methyl-hexadecanoyl, anteiso-C17) + phosphate | cytosol | 3.1.3.27 | (SEEN199_RS36245 or WP_000154063.1) or (SEEN199_RS37465 or WP_000948651.1) | -
anteisoheptadecanoyl-CDPdiacylglycerol-serine O-phosphatidyltransferase | CDP-1,2-dianteisoheptadecanoylglycerol (14-methyl-hexadecanoyl, anteiso-C17) + L-serine => CMP + H+ + Phosphatidylserine (14-methyl-hexadecanoyl, anteiso-C17) | cytosol | 2.7.8.8 | SEEN199_RS41370 | -